MegaModel for ASV01255;seqs=8684;samples=88 from 1 members (ModelSEED/MicrobiomeNotebooks): NAD Metabolism
Organism: an organism or community that the file does not name
4 reactions and 5 genes.
The model file names no subsystems; reactions are grouped by the subsystem or pathway that their identifiers have in BiGG, VMH, KEGG or MetaCyc, so a group may be only a fragment of its pathway.

- ATP + Deamino-NAD+ + L-glutamine + H2O → AMP + L-glutamate + H+ + NAD+ + Diphosphate in the cytosol. NAD Synthase (Glutamine-Hydrolysing) (EC 6.3.5.1), encoded by NSB1T_RS19450.
- H2O + Nicotinate D-ribonucleotide → Nicotinate D-ribonucleoside + phosphate in the cytosol. Nicotinate D-Ribonucleotide Phosphohydrolase (EC 3.1.3.-, 3.1.3.5), encoded by NSB1T_RS27775 or NSB1T_RS27770.
- alpha-D-Ribose 1-phosphate + H+ + Nicotinate ⇌ Nicotinate D-ribonucleoside + phosphate in the cytosol. nucleotide phosphatase (EC 2.4.2.1), encoded by NSB1T_RS19920 or NSB1T_RS23310.
- phosphate + N-Ribosylnicotinamide ⇌ Nicotinamide + H+ + alpha-D-Ribose 1-phosphate in the cytosol. Purine-Nucleoside Phosphorylase (EC 2.4.2.-, 2.4.2.1), encoded by NSB1T_RS19920 or NSB1T_RS23310.

Genes: NSB1T_RS19450, NSB1T_RS19920, NSB1T_RS23310, NSB1T_RS27775, NSB1T_RS27770